Riboflavin Metabolism in Mycobacterium tuberculosis H37Rv
Subsystem of iNJ661m_SBML_xml (wbryant/incognito), a genome-scale metabolic model of Mycobacterium tuberculosis H37Rv. It holds 10 reactions and 9 genes.

- 2-5-Diamino-6-ribosylamino-4-3H-pyrimidinone-5-phosphate + H2O + H → 5-Amino-6-5-phosphoribosylamino-uracil + Ammonium in the cytoplasm. diaminohydroxyphosphoribosylaminopryrimidine deaminase 25drapp (EC 3.5.4.26), encoded by ribG.
- 5-Amino-6-5-phosphoribosylamino-uracil + H + Nicotinamide-adenine-dinucleotide-phosphate-reduced → 5-Amino-6-5-phosphoribitylamino-uracil + Nicotinamide-adenine-dinucleotide-phosphate in the cytoplasm. 5 amino 6 5 phosphoribosylamino uracil reductase (EC 1.1.1.193), encoded by ribD.
- GTP + 3 H2O → 2-5-Diamino-6-hydroxy-4-5-phosphoribosylamino-pyrimidine + Formate + 2 H + Diphosphate in the cytoplasm. GTP cyclohydrolase II, encoded by ribA2 or ribA1.
- 2-5-Diamino-6-hydroxy-4-5-phosphoribosylamino-pyrimidine + H2O + H → 5-Amino-6-5-phosphoribosylamino-uracil + Ammonium in the cytoplasm. diaminohydroxyphosphoribosylaminopyrimidine deaminase, encoded by ribG.
- 5-6-Dimethylbenzimidazole + Nicotinate-D-ribonucleotide → N1-5-Phospho-alpha-D-ribosyl-5-6-dimethylbenzimidazole + H + Nicotinate in the cytoplasm. Nicotinate nucleotide dimethylbenzimidazole phosphoribosyltransferase (EC 2.4.2.21), encoded by cobT.
- FMN + H2O → Phosphate + Riboflavin in the cytoplasm. acid phosphatase FMN (EC 3.1.3.102, 3.1.3.2), encoded by sapM.
- ATP + Riboflavin → ADP + FMN + H in the cytoplasm. riboflavin kinase (EC 2.7.1.26), encoded by ribF.
- ATP + FMN + H → Flavin-adenine-dinucleotide-oxidized + Diphosphate in the cytoplasm. FMN adenylyltransferase (EC 2.7.7.2), encoded by ribF.
- 4-1-D-Ribitylamino-5-aminouracil + 3-4-dihydroxy-2-butanone-4-phosphate → 6-7-Dimethyl-8-1-D-ribityl-lumazine + 2 H2O + Phosphate in the cytoplasm. riboflavin synthase (EC 2.5.1.78, 2.5.1.9), encoded by ribC and ribH.
- 2 6-7-Dimethyl-8-1-D-ribityl-lumazine → 4-1-D-Ribitylamino-5-aminouracil + Riboflavin in the cytoplasm. riboflavin synthase (EC 2.5.1.9), encoded by ribC and ribH.

Genes: sapM, ribD, ribG, ribF, ribA2, ribA1, cobT, ribC, ribH